Path2Models BMID000000141581: Fatty acid biosynthesis
Organism: Methanothermobacter thermautotrophicus (strain ATCC 29096 / DSM 1053 / JCM 10044 / NBRC 100330 / Delta H)
1 reaction and 1 gene.
The model assigns no subsystems; reactions are grouped by the KEGG pathway of their KEGG reaction, so a group may be only a fragment of its pathway. Arrows are two-way because the pipeline did not curate directions.

1. Acetyl-CoA:carbon-dioxide ligase (ADP-forming), EC 6.4.1.2
   H(+) + malonyl-CoA(5-) + ADP + phosphate <-> acetyl-CoA(4-) + ATP + bicarbonate  (intracellular)
   Genes: MTH_RS09205